2'-deoxy-alpha-D-ribose 1-phosphate degradation in Enterococcus faecalis V583
Subsystem of Generated by homology with MetaCyc database (JunGeng/Microbiota-D3), a genome-scale metabolic model of Enterococcus faecalis V583. It holds 3 reactions and 4 genes.

- 2-deoxy-alpha-D-ribose 1-phosphate <=> DEOXY-RIBOSE-5P in the system. deoxyribose 1,5-phosphomutase;phosphodeoxyribomutase (EC 5.4.2.7), encoded by NP_813986.1.
- DEOXY-RIBOSE-5P <=> acetaldehyde + D-glyceraldehyde 3-phosphate in the system. deoxyribose-phosphate aldolase (EC 4.1.2.4), encoded by NP_813976.1.
- acetaldehyde + coenzyme A + NAD+ <=> acetyl-CoA + NADH + H+ in the system. acetaldehyde dehydrogenase (acylating);acetaldehyde dehydrogenase (acetylating);acylating aldehyde dehydrogenase (EC 1.2.1.10), encoded by NP_814638.1 or NP_815337.1.

Genes: NP_813976.1, NP_813986.1, NP_814638.1, NP_815337.1